Xenobiotics metabolism in Bacillus cereus ATCC 14579
Subsystem of AGORA2 Bacillus cereus ATCC 14579, a genome-scale metabolic model of Bacillus cereus ATCC 14579, version 2.01. It holds 38 reactions and 47 genes.

- Aldophosphamide + H+ + NADH ⇌ Alcophosphamide + NAD+ in the cytosol. alcophosphamide:NAD+ oxidoreductase, encoded by NP_832416.1 or NP_831985.1 or BC2660 or NP_830592.1 or BC2220 or BC4365.
- 1,4-Benzenedicarboxylic acid + H+ + NADH + O2 → (3S,4R)-3,4-Dihydroxycyclohexa-1,5-diene-1,4-dicarboxylate + NAD+ in the cytosol. benzene-1,4-dicarboxylate, NADH:oxygen oxidoreductase, encoded by NP_831228.1.
- H2O + NAD+ + o-Formylbenzoic acid ⇌ 2 H+ + NADH + Phthalate in the cytosol. 2-carboxybenzaldehyde dehydrogenase, encoded by BC3799 or NP_833521.1 or BC2363 or NP_832125.1.
- Cycloeucalenol ⇌ Obtusifoliol in the cytosol. Cycloeucalenol lyase (cyclopropane-decyclizing), encoded by NP_831616.1.
- Cyclohexylamine + H2O + O2 → Cyclohexanone + Hydrogen peroxide + Ammonium in the cytosol. Cyclohexylamine:oxygen oxidoreductase (deaminating), encoded by BC4423 or NP_834135.1.
- 6-Oxohexanoate + H+ ⇌ Cyclohexan-1,2-dione + H2O in the cytosol. cyclohexane-1,2-dione acylhydrolase (decyclizing), encoded by BC0253 or NP_830121.1.
- Acetyl-CoA + Chloramphenicol ⇌ Chloramphenicol 3-acetate + CoA in the cytosol. Acetyl-CoA:chloramphenicol O3-acetyltransferase, encoded by BC4730 or NP_834434.1.
- cis-3-Chloro-2-propene-1-ol + NAD+ ⇌ cis-3-Chloroallyl aldehyde + H+ + NADH in the cytosol. cis-3-Chloro-2-propene-1-ol:NAD+ oxidoreductase, encoded by NP_831985.1 or BC2660 or NP_830592.1 or BC2220 or NP_832416.1 or BC4365.
- Cyclopropylmelamine + H2O + H+ ⇌ N-Cyclopropylammeline + Ammonium in the cytosol. Cyromazine hydrolase, encoded by BC4323.
- N-Cyclopropylammeline + H2O + H+ ⇌ N-Cyclopropylammelide + Ammonium in the cytosol. N-Cyclopropylammeline Hydrolase, encoded by BC4323.
- N-Cyclopropylammelide + H2O + H+ ⇌ Cyanuric acid + Cyclopropylamine in the cytosol. N-Cyclopropylammelide Hydrolase, encoded by BC4323.
- 3,4-Dichloroaniline + Malonyl-CoA ⇌ N-(3,4-Dichlorophenyl)-malonamate + CoA in the cytosol. Malonyl-CoA:3,4-dichloroaniline N-malonyltransferase, encoded by NP_831906.1 or NP_832478.1 or BC2725 or BC3483 or NP_833217.1.
- Dichloromethane + H2O ⇌ 2 Hydrochloric Acid + formaldehyde in the cytosol. Dichloromethane chloride-lyase (chloride-hydrolysing), encoded by BC1196.
- formaldehyde + Mycothiol + NAD+ ⇌ H+ + NADH + S-Formylmycothiol in the cytosol. formaldehyde:NAD+ oxidoreductase (mycothiol-formylating), encoded by NP_833521.1 or BC3799 or NP_832125.1 or BC2363.
- 5,6-Dihydro-5-fluorouracil + H2O ⇌ alpha-Fluoro-beta-ureidopropionic acid + H+ in the cytosol. 5,6-dihydro-5-fluorouracil amidohydrolase, encoded by NP_832233.1 or BC3440 or BC2729 or BC2190.
- 5-Deoxy-5-fluorocytidine + H2O + H+ ⇌ 5-Deoxy-5-fluorouridine + Ammonium in the cytosol. 5-deoxy-5-fluorocytidine aminohydrolase, encoded by BC4180.
- S-Adenosyl-L-homocysteine + Erythromycin B + H+ ⇌ S-Adenosyl-L-methionine + Erythromycin D in the cytosol. S-adenosyl-L-methionine:erythromycin-D 3-O-methyltransferase, encoded by BC1206 or NP_830990.1.
- S-Adenosyl-L-homocysteine + Erythromycin A + H+ ⇌ S-Adenosyl-L-methionine + Erythromycin C in the cytosol. S-adenosyl-L-methionine:erythromycin-C 3-O-methyltransferase, encoded by NP_830990.1 or BC1206.
- 5-Fluorodeoxyuridine + ATP ⇌ 5-Fluorodeoxyuridine monophosphate + ADP in the cytosol. ATP:5-fluorodeoxyuridine 5-phosphotransferase, encoded by NP_831203.1.
- 5-Fluorouracil + H+ + 5-Phospho-alpha-D-ribose 1-diphosphate ⇌ 5-Fluorouridine monophosphate + Diphosphate in the cytosol. 5-fluorouridine monophosphate:diphosphate phospho-alpha-D-ribosyl-transferase, encoded by NP_830169.1 or BC0330.
- ATP + Guanidinoethyl methyl phosphate ⇌ ADP + H+ + N-Phosphoguanidinoethyl methyl phosphate in the cytosol. ATP:guanidinoethyyl-methyl-phosphate phosphotransferase, encoded by NP_833712.1 or BC3993.
- H2O + 2-(2-Hydroxyphenyl)benzenesulfinate ⇌ 2-Hydroxybiphenyl + H+ + Sulfite in the cytosol. 2-hydroxybiphenyl-2-sulfinate sulfohydrolase, encoded by NP_833733.1 or BC4015.
- Chloral Hydrate + H+ + NADH → Trichloroethanol + H2O + NAD+ in the cytosol. Trichloroethanol:NAD+ Oxidoreductase (EC 1.1.1.1), encoded by NP_832416.1 or BC2660 or NP_831985.1 or NP_830592.1 or BC2220 or BC4365. KEGG R07105.
- 2-Hydroxy-4-hydroxymethyl-benzaldehyde + H2O + NAD+ ⇌ 4-Hydroxymethylsalicylate + 2 H+ + NADH in the cytosol. 4-Hydroxymethylsalicylaldehyde: NAD+ Oxidoreductase, encoded by BC2363 or NP_832125.1 or NP_833521.1 or BC3799.
- 1-Hydroxy-2-naphthaldehyde + H2O + NAD+ ⇌ 1-Hydroxy-2-naphthoate + 2 H+ + NADH in the cytosol. 1-Hydroxy-2-naphthaldehyde: NAD+ Oxidoreductase, encoded by BC3799 or NP_833521.1 or BC2363 or NP_832125.1.
- 4-Hydroxy-5-phenyltetrahydro-1,3-oxazin-2-one + NAD+ ⇌ 5-Phenyl-1,3-oxazinane-2,4-dione + H+ + NADH in the cytosol. 4-hydroxy-5-phenyltetrahydro-1,3-oxazin-2-one:NAD+ oxidoreductase, encoded by BC4365 or NP_832416.1 or BC2220 or NP_831985.1 or BC2660 or NP_830592.1.
- Isopenicillin N ⇌ Penicillin N in the cytosol. Isopenicillin N epimerase?è, encoded by NP_830691.1 or NP_832585.1 or NP_832584.1.
- H2O + 2-Hydroxy-3-methylbenzaldehyde + NAD+ ⇌ 3-Methylsalicylate + 2 H+ + NADH in the cytosol. 3-Methylsalicylaldehyde: NAD+ Oxidoreductase, encoded by NP_833521.1 or BC3799 or NP_832125.1 or BC2363.
- 1-Naphthaldehyde + H2O + NAD+ ⇌ alpha-Naphthoic acid + 2 H+ + NADH in the cytosol. 1-Naphthaldehyde: NAD+ Oxidoreductase, encoded by NP_833521.1 or BC3799 or BC2363 or NP_832125.1.
- 2-Naphthaldehyde + H2O + NAD+ ⇌ beta-Naphthoic acid + 2 H+ + NADH in the cytosol. 2-Naphthaldehyde: NAD+ Oxidoreductase, encoded by BC3799 or NP_833521.1 or NP_832125.1 or BC2363.
- H2O + Penicillin ⇌ H+ + Penicilloic acid in the cytosol. Penicillin hydrolase, encoded by NP_832233.1 or BC3440 or BC2729 or BC2190.
- H2O + Penicillin G → Benzylpenicilloic acid + H+ in the cytosol. Penicillin G Hydrolase, encoded by NP_832233.1 or BC3440 or BC2729 or BC2190.
- H2O + Paraoxon ⇌ 4-nitrophenolate + Diethylphosphoric acid + H+ in the cytosol. Paraoxon Hydrolase, encoded by BC1326 or NP_831108.1.
- H2O + Parathion ⇌ 4-nitrophenolate + Diethylthiophosphoric acid + H+ in the cytosol. Parathion Hydrolase, encoded by BC1326 or NP_831108.1.
- 2-Phenyl-1,3-propanediol monocarbamate + NAD+ ⇌ 3-Carbamoyl-2-phenylpropionaldehyde + H+ + NADH in the cytosol. 2-phenyl-1,3-propanediol monocarbamate:NAD+ oxidoreductase, encoded by NP_832416.1 or NP_830592.1 or NP_831985.1 or BC2660 or BC2220 or BC4365.
- ATP + Streptomycin ⇌ ADP + Streptomycin 6-phosphate in the cytosol. ATP:streptomycin 6-phosphotransferase, encoded by BC0021.
- NAD+ + trans-3-Chloro-2-propene-1-ol ⇌ H+ + NADH + trans-3-Chloroallyl aldehyde in the cytosol. trans-3-Chloro-2-propene-1-ol:NAD+ oxidoreductase, encoded by BC4365 or BC2660 or NP_831985.1 or NP_830592.1 or BC2220 or NP_832416.1.
- ATP + Viomycin ⇌ ADP + H+ + O-Phosphoviomycin in the cytosol. ATP:viomycin O-phosphotransferase, encoded by BC4299 or NP_834011.1.

Genes: NP_832416.1, NP_831985.1, BC2660, NP_830592.1, BC2220, BC4365, NP_831228.1, BC3799, NP_833521.1, BC2363, NP_832125.1, NP_831616.1, BC4423, NP_834135.1, BC0253, NP_830121.1, BC4730, NP_834434.1, BC4323, NP_831906.1, NP_832478.1, BC2725, BC3483, NP_833217.1, BC1196, NP_832233.1, BC3440, BC2729, BC2190, BC4180, BC1206, NP_830990.1, NP_831203.1, NP_830169.1, BC0330, NP_833712.1, BC3993, NP_833733.1, BC4015, NP_830691.1, NP_832585.1, NP_832584.1, BC1326, NP_831108.1, BC0021, BC4299, NP_834011.1